Phenylalanine metabolism in Rhizobium meliloti (strain 1021)
Subsystem of Path2Models BMID000000141718, a genome-scale metabolic model of Rhizobium meliloti (strain 1021). It holds 26 reactions and 77 genes.
The model assigns no subsystems; reactions are grouped by the KEGG pathway of their KEGG reaction, so a group may be only a fragment of its pathway. Arrows are two-way because the pipeline did not curate directions.

- 2-oxoglutarate + L-phenylalanine ⇌ keto-phenylpyruvate + L-glutamate in the intracellular. L-Phenylalanine:2-oxoglutarate aminotransferase (EC 2.6.1.1, 2.6.1.24, 2.6.1.42, 2.6.1.5, 2.6.1.57, 2.6.1.58, 2.6.1.60, 2.6.1.7, 2.6.1.9), encoded by SMc00387 or SMa0387 or SMc00710 or SMc02393 or SMc03885 or SMc01578 or SMc04386 or MetaCyc_GJF6_318_MONOMER or MetaCyc_GJF6_569_MONOMER or MetaCyc_GJF6_2380_MONOMER or MetaCyc_GJF6_3382_MONOMER.
- CO(2) + (2-hydroxyphenyl)acetate ⇌ keto-phenylpyruvate + dioxygen in the intracellular. Phenylpyruvate:oxygen oxidoreductase (hydroxylating,decarboxylating) (EC 1.13.11.27), encoded by SM_b20581 or SMc03211 or MetaCyc_GJF6_4926_MONOMER or MetaCyc_GJF6_3011_MONOMER.
- H(+) + NADH(2-) + 3-coumarate + dioxygen ⇌ 2,3-dihydroxy-trans-cinnamate + H2O + NAD(+) in the intracellular. (2E)-3-(3-hydroxyphenyl)prop-2-enoate,NADH:oxygen oxidoreductase (2-hydroxylating) (EC 1.14.13.127), encoded by SMa1939.
- H(+) + NADH(2-) + dioxygen + (2E)-3-phenylprop-2-enoate ⇌ (2E)-3-(cis-5,6-dihydroxycyclohexa-1,3-dien-1-yl)prop-2-enoate + NAD(+) in the intracellular. trans-cinnamate,NADH:oxygen oxidoreductase (2,3-hydroxylating) (EC 1.14.12.19), encoded by SM_b20819 or SM_b20820 or SMc00914 or SMc01990 or SMc01993.
- H2O + NAD(+) + 3-(2,3-dihydroxyphenyl)propanoate ⇌ H(+) + NADH(2-) + 3-(3-hydroxyphenyl)propanoate + dioxygen in the intracellular. 3-(3-hydroxyphenyl)propanoate,NADH:oxygen oxidoreductase (2-hydroxylating) (EC 1.14.13.127), encoded by SMa1939.
- H(+) + NADH(2-) + 3-phenylpropionate + dioxygen ⇌ 3-(cis-5,6-dihydroxycyclohexa-1,3-dienyl)propanoate + NAD(+) in the intracellular. 3-phenylpropanoate,NADH:oxygen oxidoreductase (2,3-hydroxylating) (EC 1.14.12.19), encoded by SM_b20819 or SM_b20820 or SMc00914 or SMc01990 or SMc01993.
- H(+) + NADH(2-) + 3-oxoadipyl-CoA(5-) ⇌ 3-hydroxyadipyl-CoA + NAD(+) in the intracellular. (S)-3-hydroxyacyl-CoA:NAD+ oxidoreductase (EC 1.1.1.157, 1.1.1.35), encoded by SMc00727 or SMc02227 or MetaCyc_GJF6_4984_MONOMER or MetaCyc_GJF6_2304_MONOMER.
- H2O + 2,3-didehydroadipoyl-CoA ⇌ 3-hydroxyadipyl-CoA in the intracellular. (3S)-3-hydroxyacyl-CoA hydro-lyase (EC 4.2.1.17), encoded by SM_b20752 or SMc01153 or SMc02227.
- H2O + NAD(+) + L-phenylalanine ⇌ H(+) + NADH(2-) + NH4(+) + keto-phenylpyruvate in the intracellular. L-phenylalanine:NAD+ oxidoreductase (deaminating) (EC 1.4.1.20, 1.4.1.9), encoded by SMa0387 or SMc00387 or SMc00710 or SMc01578 or SMc02393 or SMc03885 or SMc04386.
- H(+) + NADH(2-) + phenylacetaldehyde ⇌ 2-phenylethanol + NAD(+) in the intracellular. Phenylethylalcohol:NAD+ oxidoreductase (EC 1.1.1.1, 1.1.1.90), encoded by MetaCyc_GJF6_5148_MONOMER or MetaCyc_GJF6_3513_MONOMER or MetaCyc_GJF6_3580_MONOMER or MetaCyc_GJF6_3822_MONOMER or MetaCyc_GJF6_3861_MONOMER or MetaCyc_GJF6_1428_MONOMER or MetaCyc_GJF6_2265_MONOMER or MetaCyc_GJF6_2583_MONOMER or MetaCyc_GJF6_3052_MONOMER or MetaCyc_GJF6_1987_MONOMER or MetaCyc_GJF6_5634_MONOMER or MetaCyc_GJF6_5711_MONOMER or MetaCyc_GJF6_6156_MONOMER.
- H(+) + NADH(2-) + acetyl-CoA(4-) ⇌ CoA + acetaldehyde + NAD(+) in the intracellular. acetaldehyde:NAD+ oxidoreductase (CoA-acetylating) (EC 1.2.1.10), encoded by MetaCyc_GJF6_5782_MONOMER or MetaCyc_GJF6_6198_MONOMER or MetaCyc_GJF6_3798_MONOMER or MetaCyc_GJF6_3824_MONOMER or MetaCyc_GJF6_4412_MONOMER or MetaCyc_GJF6_4987_MONOMER or MetaCyc_GJF6_2266_MONOMER or MetaCyc_GJF6_2406_MONOMER or MetaCyc_GJF6_2562_MONOMER or MetaCyc_GJF6_3381_MONOMER or MetaCyc_GJF6_3383_MONOMER.
- H2O + dioxygen + phenylethylamine ⇌ NH4(+) + hydrogen peroxide + phenylacetaldehyde in the intracellular. Phenethylamine:oxygen oxidoreductase (deaminating) (EC 1.4.3.21, 1.4.3.22, 1.4.3.4, 1.4.3.6), encoded by SM_b21110 or MetaCyc_GJF6_4126_MONOMER.
- H2O + D-phenylalanine zwitterion + an oxidized electron acceptor ⇌ NH4(+) + keto-phenylpyruvate + AH2 in the intracellular. D-phenylalanine:acceptor oxidoreductase (deaminating) (EC 1.4.99.1), encoded by SM_b20267 or SMc00797 or SMc03265.
- H(+) + H2O + 2-phenylacetamide ⇌ H(+) + NH4(+) + phenylacetate in the intracellular. 2-phenylacetamide amidohydrolase (EC 3.5.1.4), encoded by SMa1377 or SMa2363.
- H2O + dioxygen + L-phenylalanine ⇌ NH4(+) + keto-phenylpyruvate + hydrogen peroxide in the intracellular. L-Phenylalanine:oxygen oxidoreductase (deaminating) (EC 1.4.3.2), encoded by SMa0387 or SMc00387 or SMc00710 or SMc01578 or SMc02393 or SMc03885 or SMc04386.
- 2-oxoglutarate + D-phenylalanine zwitterion ⇌ keto-phenylpyruvate + D-glutamate in the intracellular. D-Phenylalanine:2-oxoglutarate aminotransferase (EC 2.6.1.21), encoded by SMa0093 or SMc01047.
- pyruvate + L-phenylalanine ⇌ keto-phenylpyruvate + L-alanine zwitterion in the intracellular. L-phenylalanine:pyruvate aminotransferase (EC 2.6.1.58), encoded by SMa0387 or SMc00387 or SMc00710 or SMc01578 or SMc02393 or SMc03885 or SMc04386.
- diphosphate(3-) + AMP + phenylacetyl-CoA(4-) ⇌ CoA + ATP + phenylacetate in the intracellular. Phenylacetate:CoA ligase (EC 6.2.1.-, 6.2.1.30), no gene assigned.
- dioxygen + L-phenylalanine ⇌ CO(2) + 2-phenylacetamide in the intracellular. L-Phenylalanine:oxygen 2-oxidoreductase (decarboxylating) (EC 1.11.1.21, 1.11.1.7), encoded by SMa2379.
- H2O + 2-(1,2-epoxy-1,2-dihydrophenyl)acetyl-CoA + NADP(+) ⇌ H(+) + dioxygen + phenylacetyl-CoA(4-) + NADPH in the intracellular. phenylacetyl-CoA:oxygen oxidoreductase (1,2-epoxidizing) (EC 1.14.13.149), encoded by SM_b21636 or SM_b21637 or SM_b21638 or SM_b21639 or SM_b21640 or MetaCyc_GJF6_4992_MONOMER.
- benzoate + glycine ⇌ N-benzoylglycine + H2O in the intracellular. N-Benzoylglycine amidohydrolase (EC 3.5.1.32), encoded by SM_b21279 or SMc00682 or SMc02256 or MetaCyc_GJF6_4218_MONOMER or MetaCyc_GJF6_574_MONOMER or MetaCyc_GJF6_2755_MONOMER.
- oxepin-CoA ⇌ 2-(1,2-epoxy-1,2-dihydrophenyl)acetyl-CoA in the intracellular. 2-(1,2-epoxy-1,2-dihydrophenyl)acetyl-CoA isomerase (EC 5.3.3.18), encoded by SM_b21633 or MetaCyc_GJF6_4985_MONOMER.
- H2O + oxepin-CoA ⇌ 3-oxo-5,6-dehydrosuberyl-CoA semialdehyde in the intracellular. 2-oxepin-2(3H)-ylideneacetyl-CoA hydrolyase (EC 3.7.1.16), encoded by SM_b21635 or MetaCyc_GJF6_4987_MONOMER.
- H2O + 3-oxo-5,6-dehydrosuberyl-CoA semialdehyde + NADP(+) ⇌ 2 H(+) + 3-oxo-5,6-dehydrosuberyl-CoA + NADPH in the intracellular. 3-oxo-5,6-dehydrosuberyl-CoA semialdehyde:NADP+ oxidoreductase (EC 1.17.1.7), encoded by SM_b21635 or MetaCyc_GJF6_4987_MONOMER.
- CoA + 3-oxo-5,6-dehydrosuberyl-CoA ⇌ acetyl-CoA(4-) + 2,3-didehydroadipoyl-CoA in the intracellular. R09839, encoded by SM_b21633.
- CoA + 3-oxoadipyl-CoA(5-) ⇌ acetyl-CoA(4-) + succinyl-CoA(5-) in the intracellular. Succinyl-CoA:acetyl-CoA C-acyltransferase (EC 2.3.1.-, 2.3.1.16, 2.3.1.174), encoded by SM_b20589.

Genes: SMa1939, SM_b21110, MetaCyc_GJF6_4126_MONOMER, SM_b20581, SMc03211, MetaCyc_GJF6_4926_MONOMER, MetaCyc_GJF6_3011_MONOMER, SMc00387, SMa0387, SMc00710, SMc02393, SMc03885, SMc01578, SMc04386, MetaCyc_GJF6_318_MONOMER, MetaCyc_GJF6_569_MONOMER, MetaCyc_GJF6_2380_MONOMER, MetaCyc_GJF6_3382_MONOMER, SMa0093, SMc01047, SM_b20267, SMc00797, SMc03265, SMa1377, SMa2363, SM_b20819, SM_b20820, SMc00914, SMc01990, SMc01993, SM_b21279, SMc00682, SMc02256, MetaCyc_GJF6_4218_MONOMER, MetaCyc_GJF6_574_MONOMER, MetaCyc_GJF6_2755_MONOMER, SMa2379, SM_b21636, SM_b21637, SM_b21638, SM_b21639, SM_b21640, MetaCyc_GJF6_4992_MONOMER, SM_b21633, MetaCyc_GJF6_4985_MONOMER, SM_b21635, MetaCyc_GJF6_4987_MONOMER, SM_b20752, SMc01153, SMc02227, SMc00727, MetaCyc_GJF6_4984_MONOMER, MetaCyc_GJF6_2304_MONOMER, SM_b20589, MetaCyc_GJF6_5148_MONOMER, MetaCyc_GJF6_3513_MONOMER, MetaCyc_GJF6_3580_MONOMER, MetaCyc_GJF6_3822_MONOMER, MetaCyc_GJF6_3861_MONOMER, MetaCyc_GJF6_1428_MONOMER, MetaCyc_GJF6_2265_MONOMER, MetaCyc_GJF6_2583_MONOMER, MetaCyc_GJF6_3052_MONOMER, MetaCyc_GJF6_1987_MONOMER, MetaCyc_GJF6_5634_MONOMER, MetaCyc_GJF6_5711_MONOMER, MetaCyc_GJF6_6156_MONOMER, MetaCyc_GJF6_5782_MONOMER, MetaCyc_GJF6_6198_MONOMER, MetaCyc_GJF6_3798_MONOMER, MetaCyc_GJF6_3824_MONOMER, MetaCyc_GJF6_4412_MONOMER, MetaCyc_GJF6_2266_MONOMER, MetaCyc_GJF6_2406_MONOMER, MetaCyc_GJF6_2562_MONOMER, MetaCyc_GJF6_3381_MONOMER, MetaCyc_GJF6_3383_MONOMER